One subsystem of 33034.0 (lanl/friendlyNets), a genome-scale metabolic model of Anaerococcus prevotii: 11 reactions and 11 genes.
The model file names no subsystems; reactions are grouped by the subsystem or pathway that their identifiers have in BiGG, VMH, KEGG or MetaCyc, so a group may be only a fragment of its pathway.

1. UDPglucose 4-epimerase, EC 5.1.3.2
   UDP-glucose <-> UDP-galactose  (cytosol)
   Genes: SUU95365.1

2. Protein-N(pai)-phosphohistidine:sugar N(pai)-phosphotransferase, EC 2.7.1.69
   Dulcose + Protein N-pros-phosphohistidine <-> Galactitol 1-phosphate + Protein histidine  (cytosol)
   Genes: SUU95368.1

3. D-Galactose 6-phosphate ketol-isomerase, EC 5.3.1.26
   6-Phospho-D-galactose <-> D-Tagatose 6-phosphate  (cytosol)
   Genes: SUU93675.1 or SUU93674.1

4. ATP:D-tagatose-6-phosphate 1-phosphotransferase, EC 2.7.1.11, 2.7.1.144, 2.7.1.56
   D-Tagatose 6-phosphate + ATP -> D-Tagatose 1,6-biphosphate + ADP + H+  (cytosol)
   Genes: SUU94278.1 or SUU93683.1

5. D-tagatose 1,6-bisphosphate D-glyceraldehyde-3-phosphate-lyase (glycerone-phosphate-forming), EC 4.1.2.40
   D-Tagatose 1,6-biphosphate <-> Glycerone-phosphate + Glyceraldehyde3-phosphate  (cytosol)
   Genes: SUU93684.1

6. N-Acetyl-D-galactosamine 6-phosphate amidohydrolase, EC 3.5.1.25
   N-Acetyl-D-galactosamine 6-phosphate + H2O <-> D-Galactosamine 6-phosphate + Acetate  (cytosol)
   Genes: SUU93682.1

7. a-galactosidase (stachyose), EC 3.2.1.22
   Stachyose + H2O -> Galactose + Melitose  (cytosol)
   Genes: SUU93677.1 or SUU93843.1

8. melibiose galactohydrolase, EC 3.2.1.22
   H2O + Melibiose <-> D-Glucose + Galactose  (cytosol)
   Genes: SUU93677.1 or SUU93843.1

9. Raffinose galactohydrolase, EC 3.2.1.22
   Melitose + H2O -> Sucrose + Galactose  (cytosol)
   Genes: SUU93677.1 or SUU93843.1

10. sucrose glucohydrolase, EC 3.2.1.10, 3.2.1.20, 3.2.1.48
   Sucrose + H2O -> D-Glucose + D-Fructose  (cytosol)
   Genes: SUU94497.1

11. rxn03838, EC 3.2.1.22
   Manninotriose + H2O -> Galactose + Melibiose  (cytosol)
   Genes: SUU93677.1 or SUU93843.1

Subsystem: Galactose metabolism